Terpenoid backbone biosynthesis in Obesumbacterium proteus
Subsystem of KBase model GCF_001586165.1, a genome-scale metabolic model of Obesumbacterium proteus. It holds 13 reactions and 9 genes.
The model file names no subsystems; reactions are grouped by the subsystem or pathway that their identifiers have in BiGG, VMH, KEGG or MetaCyc, so a group may be only a fragment of its pathway.

reaction | equation | compartment | EC | gene rule | PMID
dimethyallyl diphosphate:NADP+ oxidoreductase | NADPH + H+ + 1-Hydroxy-2-methyl-2-butenyl 4-diphosphate → H2O + NADP + DMAPP | cytosol | 1.17.1.2 | DSM2777_RS06950 | -
Isopentenyl-diphosphate delta3-delta2-isomerase | Isopentenyldiphosphate ⇌ DMAPP | cytosol | 5.3.3.2 | DSM2777_RS04135 | -
Dimethylallyl-diphosphate:isopentenyl-diphosphate | Isopentenyldiphosphate + DMAPP → PPi + H+ + Geranyldiphosphate | cytosol | 2.5.1.1 | DSM2777_RS19705 and DSM2777_RS22940 | -
Geranyl-diphosphate:isopentenyl-diphosphate geranyltrans-transferase | Isopentenyldiphosphate + Geranyldiphosphate → PPi + H+ + Farnesyldiphosphate | cytosol | 2.5.1.10 | DSM2777_RS19705 and DSM2777_RS22940 | -
trans,trans-Farnesyl-diphosphate:isopentenyl-diphosphate farnesyltranstransferase | Isopentenyldiphosphate + Farnesyldiphosphate → PPi + H+ + Geranylgeranyl diphosphate | cytosol | 2.5.1.29 | DSM2777_RS22940 | -
Undecaprenyl diphosphate synthase | 8 Isopentenyldiphosphate + Farnesyldiphosphate ⇌ 8 PPi + 8 H+ + Bactoprenyl diphosphate | cytosol | 2.5.1.31 | DSM2777_RS07800 | -
1-Deoxy-D-xylulose-5-phosphate isomeroreductase | NADP + 2-C-methyl-D-erythritol4-phosphate ⇌ NADPH + H+ + 1-deoxy-D-xylulose5-phosphate | cytosol | 1.1.1.267 | DSM2777_RS07795 | -
1-hydroxy-2-methyl-2-(E)-butenyl 4-diphosphate reductase (dmpp) | NADH + H+ + 1-Hydroxy-2-methyl-2-butenyl 4-diphosphate → H2O + NAD + DMAPP | cytosol | 1.17.1.2 | DSM2777_RS06950 | -
isopentenyl-diphosphate:NAD+ oxidoreductase | NADH + H+ + 1-Hydroxy-2-methyl-2-butenyl 4-diphosphate → H2O + NAD + Isopentenyldiphosphate | cytosol | 1.17.1.2 | DSM2777_RS06950 | -
CTP: 2-C-Methyl-D-erythritol 4-phosphate cytidylyltransferase | CTP + 2-C-methyl-D-erythritol4-phosphate ⇌ PPi + 4--cytidine5-diphospho-2-C-methyl-D-erythritol | cytosol | 2.7.7.60 | DSM2777_RS21505 | -
ATP:4-(Cytidine 5'-diphospho)-2-C-methyl-D-erythritol 2-phosphotransferase | ATP + 4--cytidine5-diphospho-2-C-methyl-D-erythritol ⇌ ADP + H+ + 2-phospho-4--cytidine5-diphospho-2-C-methyl-D-erythritol | cytosol | 2.7.1.148 | DSM2777_RS09595 | -
2-Phospho-4-(cytidine 5'-diphospho)-2-C-methyl-D-erythritol CMP-lyase (cyclizing) | 2-phospho-4--cytidine5-diphospho-2-C-methyl-D-erythritol ⇌ CMP + 2-C-methyl-D-erythritol2-4-cyclodiphosphate | cytosol | 4.6.1.12 | DSM2777_RS21500 | -
isopentenyl-diphosphate:NAD(P)+ oxidoreductase | NADPH + H+ + 1-Hydroxy-2-methyl-2-butenyl 4-diphosphate → H2O + NADP + Isopentenyldiphosphate | cytosol | 1.17.1.2 | DSM2777_RS06950 | -

Genes: DSM2777_RS06950, DSM2777_RS22940, DSM2777_RS07795, DSM2777_RS04135, DSM2777_RS21500, DSM2777_RS09595, DSM2777_RS21505, DSM2777_RS19705, DSM2777_RS07800